Tyrosine metabolism in Leptospira interrogans serogroup Icterohaemorrhagiae serovar Lai (strain 56601)
Subsystem of Path2Models BMID000000141832, a genome-scale metabolic model of Leptospira interrogans serogroup Icterohaemorrhagiae serovar Lai (strain 56601). It holds 8 reactions and 14 genes.
The model assigns no subsystems; reactions are grouped by the KEGG pathway of their KEGG reaction, so a group may be only a fragment of its pathway. Arrows are two-way because the pipeline did not curate directions.

reaction | equation | compartment | EC | gene rule | PMID
L-tyrosine:2-oxoglutarate aminotransferase | 2-oxoglutarate + L-tyrosine zwitterion <=> 3-(4-hydroxyphenyl)pyruvate + L-glutamate | intracellular | 2.6.1.1, 2.6.1.5, 2.6.1.57, 2.6.1.9 | LA_2130 or LA_1182 | -
L-Tyrosine:oxygen oxidoreductase (deaminating) | H(+) + H2O + dioxygen + L-tyrosine zwitterion <=> H(+) + NH4(+) + 3-(4-hydroxyphenyl)pyruvate + hydrogen peroxide | intracellular | 1.4.3.2 | LA_1182 or LA_2130 | -
L-tyrosine:pyruvate aminotransferase | pyruvate + L-tyrosine zwitterion <=> 3-(4-hydroxyphenyl)pyruvate + L-alanine zwitterion | intracellular | 2.6.1.58 | LA_1182 or LA_2130 | -
R03943 | H(+) + S-adenosyl-L-homocysteine + Hordenine <=> S-adenosyl-L-methionine + N-methyltyraminium | intracellular | 2.1.1.- | LA_0415 | -
4-fumarylacetoacetate fumarylhydrolase | H2O + 4-fumarylacetoacetate(2-) <=> H(+) + acetoacetate + fumarate(2-) | intracellular | 3.7.1.2 | MetaCyc_GJBB_867_MONOMER | -
4-hydroxy-2-oxo-heptandioate succinate semialdehyde-lyase (pyruvate-forming) | 4-oxobutanoate + pyruvate <=> 4-hydroxy-2-ketopimelate | intracellular | 4.1.2.-, 4.1.2.n4 | MetaCyc_GJBB_1303_MONOMER | -
3,4-dihydroxyphenylethyleneglycol:NAD+ oxidoreductase | 3,4-dihydroxyphenylethyleneglycol + NAD(+) <=> H(+) + NADH(2-) + 3,4-dihydroxymandelaldehyde | intracellular | 1.1.1.1 | LA_0325 or LA_1616 or LA_2361 or LA_2629 or LA_3354 or MetaCyc_GJBB_1296_MONOMER or MetaCyc_GJBB_1923_MONOMER or MetaCyc_GJBB_2147_MONOMER or MetaCyc_GJBB_2421_MONOMER | -
4-Hydroxyphenylethanol:NAD+ oxidoreductase | H(+) + NADH(2-) + (4-hydroxyphenyl)acetaldehyde <=> 2-(4-hydroxyphenyl)ethanol + NAD(+) | intracellular | 1.1.1.1, 1.1.1.90 | MetaCyc_GJBB_1296_MONOMER or MetaCyc_GJBB_1923_MONOMER or MetaCyc_GJBB_2147_MONOMER or MetaCyc_GJBB_2421_MONOMER | -